SR_LR_Cellulose (itsamit/BovineGut): Butanoate metabolism
Organism: an organism or community that the file does not name
4 reactions and 5 genes.
The model file names no subsystems; reactions are grouped by the subsystem or pathway that their identifiers have in BiGG, VMH, KEGG or MetaCyc, so a group may be only a fragment of its pathway.

- ACTN <-> (S)-Acetoin in the c0sr. Acetoin racemase (EC 5.1.2.4), encoded by fig|6666666.1104745.peg.190 or fig|6666666.1104745.peg.2430.
- Butanal + NADH + H+ <-> n-Butanol + NAD in the c0sr. rxn02527 (EC 1.1.1.-), encoded by unknown gene and (fig|6666666.1104745.peg.1850).
- Acetoacetate + ATP + CoA -> Acetoacetyl-CoA + PPi + AMP + H+ in the c0sr. Acetoacetate:CoA ligase (AMP-forming) (EC 6.2.1.16), encoded by unknown gene and (fig|6666666.1104745.peg.1851).
- ACTN <-> (S)-Acetoin in the c0lr. Acetoin racemase (EC 5.1.2.4), encoded by fig|6666666.1104740.peg.890.

Genes: fig|6666666.1104745.peg.190, fig|6666666.1104745.peg.2430, fig|6666666.1104745.peg.1850, fig|6666666.1104745.peg.1851, fig|6666666.1104740.peg.890